Lactobacillus parabuchneri strain IPLA 11122 (Tjmoutinho/Lactobacillus): Porphyrin and chlorophyll metabolism
Organism: Lentilactobacillus parabuchneri
19 reactions and 5 genes.
The model file names no subsystems; reactions are grouped by the subsystem or pathway that their identifiers have in BiGG, VMH, KEGG or MetaCyc, so a group may be only a fragment of its pathway.

1. precorrin-8X methylmutase, EC 5.4.1.2, 5.4.99.60
   2 H+ + Cobalt-precorrin 8 ⇌ Cobyrinate  (cytosol)
   Genes: 152331_._14_._peg_._494

2. cobyrinate:L-glutamine amido-ligase (ADP-forming), EC 6.3.5.11
   2 H2O + 2 ATP + 2 L-Glutamine + Cobyrinate ⇌ 2 ADP + 2 Phosphate + 2 L-Glutamate + 2 H+ + Cob(II)yrinate diamide  (cytosol)
   Genes: 152331_._14_._peg_._2094

3. L-Glutamate:tRNA(Glu) ligase (AMP-forming), EC 6.1.1.17, 6.1.1.24
   ATP + L-Glutamate + tRNA-Glu → PPi + AMP + H+ + L-Glutamyl-tRNA-Glu  (cytosol)
   Genes: 152331_._14_._peg_._237

4. Precorrin 8X 11,12-methylmutase, EC 5.4.1.2, 5.4.99.61
   3 H+ + Precorrin 8 ⇌ Hydrogenobyrinate  (cytosol)
   Genes: 152331_._14_._peg_._494

5. ATP:cobinamide Cobeta-adenosyltransferase, EC 2.5.1.17
   ATP + H+ + Cobinamide → Triphosphate + Adenosyl cobinamide  (cytosol)

6. Adenosyl cobinamide kinase, EC 2.7.1.156
   ATP + Adenosyl cobinamide ⇌ ADP + H+ + Adenosyl cobinamide phosphate  (cytosol)
   Genes: 152331_._14_._peg_._1804

7. rxn04413, EC 2.7.1.156
   GTP + Adenosyl cobinamide ⇌ GDP + H+ + Adenosyl cobinamide phosphate  (cytosol)
   Genes: 152331_._14_._peg_._1804

8. Adenosyl cobinamide phosphate guanyltransferase, EC 2.7.7.62
   GTP + Adenosyl cobinamide phosphate → PPi + H+ + Adenosylcobinamide-GDP  (cytosol)

9. Adenosylcobalamin 5'-phosphate synthase, EC 2.7.8.26
   alpha-Ribazole + Adenosylcobinamide-GDP → H+ + GMP + Calomide  (cytosol)

10. Fe(II):oxygen oxidoreductase, EC 1.16.3.1
   2 H2O + 4 fe3 → O2 + 4 H+ + 4 Fe2+  (cytosol)

11. protoheme ferro-lyase (protoporphyrin-forming), EC 4.99.1.1
   Protoporphyrin + Fe2+ ⇌ Heme + 2 H+  (cytosol)
   Genes: 152331_._14_._peg_._1992

12. S-Adenosyl-L-methionine:uroporphyrin-III C-methyltransferase, EC 4.99.1.4
   Sirohydrochlorin + Fe2+ → 2 H+ + Siroheme  (cytosol)

13. Protoporphyrinogen-IX:oxygen oxidoreductase, EC 1.3.3.4
   6 H2O + 2 Protoporphyrin → 3 O2 + 2 ProtoporphyrinogenIX  (cytosol)

14. Coproporphyrinogen:oxygen oxidoreductase(decarboxylating), EC 1.3.3.3
   2 H2O + 2 CO2 + ProtoporphyrinogenIX → O2 + 2 H+ + CoproporphyrinogenIII  (cytosol)

15. Uroporphyrinogen-III carboxy-lyase, EC 4.1.1.37
   4 CO2 + CoproporphyrinogenIII → 4 H+ + UroporphyrinogenIII  (cytosol)

16. S-Adenosyl-L-methionine:uroporphyrin-III C-methyltransferase, EC 2.1.1.107
   2 S-Adenosyl-L-methionine + UroporphyrinogenIII → 2 S-Adenosyl-homocysteine + H+ + Precorrin 2  (cytosol)

17. S-Adenosyl-L-methionine:uroporphyrin-III C-methyltransferase, EC 1.3.1.76
   NAD + Precorrin 2 → NADH + 2 H+ + Sirohydrochlorin  (cytosol)

18. Nicotinate-nucleotide:dimethylbenzimidazole phospho-D-ribosyltransferase, EC 2.4.2.21
   Nicotinate ribonucleotide + Dimethylbenzimidazole → H+ + Niacin + alpha-Ribazole 5'-phosphate  (cytosol)

19. alpha-ribazole 5-phosphate phosphatase, EC 3.1.3.73
   H2O + alpha-Ribazole 5'-phosphate → Phosphate + alpha-Ribazole  (cytosol)

Genes: 152331_._14_._peg_._237, 152331_._14_._peg_._1804, 152331_._14_._peg_._494, 152331_._14_._peg_._2094, 152331_._14_._peg_._1992